3D05 (sirno/niche_expansion_data): Tyrosine, Tryptophan, and Phenylalanine Metabolism
Organism: an organism or community that the file does not name
20 reactions and 20 genes.
The model file names no subsystems; reactions are grouped by the subsystem or pathway that their identifiers have in BiGG, VMH, KEGG or MetaCyc, so a group may be only a fragment of its pathway.

1. 3-deoxy-D-arabino-heptulosonate 7-phosphate synthetase (DDPA), EC 2.5.1.54
   D-Erythrose 4-phosphate + H2O + Phosphoenolpyruvate => 2-Dehydro-3-deoxy-D-arabino-heptonate 7-phosphate + Phosphate  (cytosol)
   Genes: SEED_fig_53246_47_peg_3176

2. 3-dehydroquinate synthase (DHQS), EC 4.2.3.4
   2-Dehydro-3-deoxy-D-arabino-heptonate 7-phosphate => 3-Dehydroquinate + Phosphate  (cytosol)
   Genes: SEED_fig_53246_47_peg_97

3. 3-dehydroquinate dehydratase, irreversible (DHQTi), EC 4.2.1.10
   3-Dehydroquinate => 3-Dehydroshikimate + H2O  (cytosol)
   Genes: SEED_fig_53246_47_peg_179

4. Shikimate dehydrogenase (SHK3Dr), EC 1.1.1.282
   3-Dehydroshikimate + H+ + NADPH <=> NADP+ + Shikimate  (cytosol)
   Genes: SEED_fig_53246_47_peg_2817

5. Shikimate kinase (SHKK), EC 2.7.1.71
   ATP + Shikimate => ADP + H+ + Shikimate 5-phosphate  (cytosol)
   Genes: SEED_fig_53246_47_peg_98

6. 3-phosphoshikimate 1-carboxyvinyltransferase (PSCVT), EC 2.5.1.19
   Phosphoenolpyruvate + Shikimate 5-phosphate <=> 5-O-(1-Carboxyvinyl)-3-phosphoshikimate + Phosphate  (cytosol)
   Genes: SEED_fig_53246_47_peg_3664

7. Chorismate synthase (CHORS), EC 4.2.3.5
   5-O-(1-Carboxyvinyl)-3-phosphoshikimate => Chorismate + Phosphate  (cytosol)
   Genes: SEED_fig_53246_47_peg_1930

8. Anthranilate synthase (ANS), EC 4.1.3.27
   Chorismate + L-Glutamine => Anthranilate + L-Glutamate + H+ + Pyruvate  (cytosol)
   Genes: SEED_fig_53246_47_peg_199 or SEED_fig_53246_47_peg_3927 or (SEED_fig_53246_47_peg_3925 and SEED_fig_53246_47_peg_3926) or (SEED_fig_53246_47_peg_3925 and SEED_fig_53246_47_peg_3927)

9. Anthranilate phosphoribosyltransferase (ANPRT), EC 2.4.2.18
   Anthranilate + 5-Phospho-alpha-D-ribose 1-diphosphate => Diphosphate + N-(5-Phospho-D-ribosyl)anthranilate  (cytosol)
   Genes: SEED_fig_53246_47_peg_3927

10. Phosphoribosylanthranilate isomerase (irreversible) (PRAIi), EC 5.3.1.24
   N-(5-Phospho-D-ribosyl)anthranilate => 1-(2-Carboxyphenylamino)-1-deoxy-D-ribulose 5-phosphate  (cytosol)
   Genes: SEED_fig_53246_47_peg_3928

11. Indole-3-glycerol-phosphate synthase (IGPS), EC 4.1.1.48
   1-(2-Carboxyphenylamino)-1-deoxy-D-ribulose 5-phosphate + H+ => C'-(3-Indolyl)-glycerol 3-phosphate + CO2 + H2O  (cytosol)
   Genes: SEED_fig_53246_47_peg_3928

12. Tryptophan synthase (indoleglycerol phosphate) (TRPS1), EC 4.2.1.20
   C'-(3-Indolyl)-glycerol 3-phosphate + L-Serine => Glyceraldehyde 3-phosphate + H2O + L-Tryptophan  (cytosol)
   Genes: SEED_fig_53246_47_peg_3929 or (SEED_fig_53246_47_peg_3929 and SEED_fig_53246_47_peg_3930)

13. Tryptophan synthase (indoleglycerol phosphate) (TRPS3), EC 4.2.1.20
   C'-(3-Indolyl)-glycerol 3-phosphate => Glyceraldehyde 3-phosphate + Indole  (cytosol)
   Genes: SEED_fig_53246_47_peg_3929 or (SEED_fig_53246_47_peg_3929 and SEED_fig_53246_47_peg_3930)

14. Tryptophan synthase (indole) (TRPS2), EC 4.2.1.20
   Indole + L-Serine => H2O + L-Tryptophan  (cytosol)
   Genes: SEED_fig_53246_47_peg_3929 or (SEED_fig_53246_47_peg_3929 and SEED_fig_53246_47_peg_3930)

15. Phenylalanine transaminase (PHETA1), EC 2.6.1.9
   2-Oxoglutarate + L-Phenylalanine <=> L-Glutamate + Phenylpyruvate  (cytosol)
   Genes: SEED_fig_53246_47_peg_1040 or SEED_fig_53246_47_peg_1503 or SEED_fig_53246_47_peg_1508 or SEED_fig_53246_47_peg_256

16. Tyrosine transaminase (TYRTA), EC 2.6.1.1, 2.6.1.5, 2.6.1.57
   2-Oxoglutarate + L-Tyrosine <=> 3-(4-Hydroxyphenyl)pyruvate + L-Glutamate  (cytosol)
   Genes: SEED_fig_53246_47_peg_1503 or SEED_fig_53246_47_peg_1508 or SEED_fig_53246_47_peg_256

17. Indolepyruvate ferredoxin oxidoreductase (phenylpyvurate) (IOR2b)
   CoA + Phenylpyruvate + Ferredoxin (oxidized form 4:2) <=> CO2 + H+ + Phenylacetyl-CoA + Ferredoxin (reduced form 4:2)  (cytosol)

18. Chorismate mutase (CHORM), EC 5.4.99.5
   Chorismate => Prephenate  (cytosol)
   Genes: SEED_fig_53246_47_peg_1919 or SEED_fig_53246_47_peg_1920

19. Prephenate dehydrogenase (PPND), EC 1.3.1.12
   NAD+ + Prephenate => 3-(4-Hydroxyphenyl)pyruvate + CO2 + NADH  (cytosol)
   Genes: SEED_fig_53246_47_peg_1920

20. Prephenate dehydratase (PPNDH), EC 4.2.1.91
   H+ + Prephenate => CO2 + H2O + Phenylpyruvate  (cytosol)
   Genes: SEED_fig_53246_47_peg_1919

Genes: SEED_fig_53246_47_peg_3927, SEED_fig_53246_47_peg_199, SEED_fig_53246_47_peg_3925, SEED_fig_53246_47_peg_3926, SEED_fig_53246_47_peg_1919, SEED_fig_53246_47_peg_1920, SEED_fig_53246_47_peg_1930, SEED_fig_53246_47_peg_3176, SEED_fig_53246_47_peg_97, SEED_fig_53246_47_peg_179, SEED_fig_53246_47_peg_3928, SEED_fig_53246_47_peg_1040, SEED_fig_53246_47_peg_1503, SEED_fig_53246_47_peg_1508, SEED_fig_53246_47_peg_256, SEED_fig_53246_47_peg_3664, SEED_fig_53246_47_peg_2817, SEED_fig_53246_47_peg_98, SEED_fig_53246_47_peg_3929, SEED_fig_53246_47_peg_3930